Fatty acid biosynthesis in Streptococcus pyogenes NZ131
Subsystem of 471876.6 (emmamglass/PATHGENN), a genome-scale metabolic model of Streptococcus pyogenes NZ131. It holds 36 reactions and 14 genes.
The model file names no subsystems; reactions are grouped by the subsystem or pathway that their identifiers have in BiGG, VMH, KEGG or MetaCyc, so a group may be only a fragment of its pathway.
Identifiers like spy:SPy_1751 are KEGG genes, often of other species, which seem to stand in for this genome's matching genes.

1. 2enoyl-acp reductase (c4:0) (rxn31253_c), EC 1.3.1.9, 2.3.1.86
   NAD + Butyryl-ACP <=> NADH + But-2-enoyl-[acyl-carrier protein] + 2 H+  (cytosol)
   Genes: spy:SPy_1751

2. Crotonoyl-[Acyl-Carrier-Protein] Hydratase (rxn31321_c), EC 4.2.1.58
   (R)-3-Hydroxybutanoyl-[acyl-carrier protein] <=> H2O + But-2-enoyl-[acyl-carrier protein]  (cytosol)
   Genes: spz:M5005_Spy1487

3. C-acyltransferase(decarboxylating, oxoacyl- and enoyl-reducing) (rxn31275_c), EC 1.3.1.9, 2.3.1.86
   Myristoyl-ACP + NAD <=> (2E)-Tetradecenoyl-[acp] + NADH + 2 H+  (cytosol)
   Genes: spy:SPy_1751

4. Fatty-Acid Synthase (rxn31326_c), EC 2.3.1.85, 2.3.1.86, 4.2.1.59
   HMA <=> H2O + (2E)-Tetradecenoyl-[acp]  (cytosol)
   Genes: spz:M5005_Spy1487

5. Trans Dodec-2-Enoyl-[Acp] Reductase (rxn25749_c), EC 1.3.1.9, 2.3.1.86
   Dodecanoyl-ACP + NAD <=> (2E)-Dodecenoyl-[acp] + NADH + 2 H+  (cytosol)
   Genes: spy:SPy_1751

6. Fatty-Acid Synthase (rxn31325_c), EC 2.3.1.85, 2.3.1.86, 4.2.1.58
   D-3-Hydroxydodecanoyl-[acp] <=> H2O + (2E)-Dodecenoyl-[acp]  (cytosol)
   Genes: spz:M5005_Spy1487

7. 2enoyl-acp reductase (c16:0) (rxn31277_c), EC 1.3.1.9, 2.3.1.86
   hexadecanoyl-acp + NAD <=> (2E)-Hexadecenoyl-[acp] + NADH + H+  (cytosol)
   Genes: spy:SPy_1751

8. Fatty-Acid Synthase (rxn31327_c), EC 2.3.1.85, 2.3.1.86, 4.2.1.61
   2 H+ + R-3-hydroxypalmitoyl-acyl-carrierprotein- <=> H2O + (2E)-Hexadecenoyl-[acp]  (cytosol)
   Genes: spz:M5005_Spy1487

9. Trans Oct-2-Enoyl-[Acp] Reductase (rxn25746_c), EC 1.3.1.9, 2.3.1.86
   Octanoyl-ACP + NAD <=> (2E)-Octenoyl-[acp] + NADH + H+  (cytosol)
   Genes: spy:SPy_1751

10. Fatty-Acid Synthase (rxn31323_c), EC 2.3.1.85, 2.3.1.86, 4.2.1.58
   (R)-3-Hydroxyoctanoyl-[acyl-carrier protein] <=> H2O + (2E)-Octenoyl-[acp]  (cytosol)
   Genes: spz:M5005_Spy1487

11. 2enoyl-acp reductase (c10:0) (rxn31272_c), EC 1.3.1.9, 2.3.1.86
   Decanoyl-ACP + NAD <=> (2E)-Decenoyl-[acp] + NADH + 2 H+  (cytosol)
   Genes: spy:SPy_1751

12. Fatty-Acid Synthase (rxn31324_c), EC 2.3.1.85, 2.3.1.86, 4.2.1.58
   (R)-3-Hydroxydecanoyl-[acyl-carrier protein] <=> H2O + H+ + (2E)-Decenoyl-[acp]  (cytosol)
   Genes: spz:M5005_Spy1487

13. decenoyl-[acyl-carrier-protein] delta2-trans-delta3-cis-isomerase (rxn07455_c), EC 5.3.3.14
   (2E)-Decenoyl-[acp] <=> cis-3-Decenoyl-[acyl-carrier protein]  (cytosol)
   Genes: sph:MGAS10270_Spy1564

14. Trans Hex-2-Enoyl-[Acp]-Reductase (rxn25745_c), EC 1.3.1.9, 2.3.1.86
   Hexanoyl-ACP + NAD <=> (2E)-Hexenoyl-[acp] + NADH + H+  (cytosol)
   Genes: spy:SPy_1751

15. Fatty-Acid Synthase (rxn31322_c), EC 2.3.1.85, 2.3.1.86, 4.2.1.58
   D-3-Hydroxyhexanoyl-[acp] <=> H2O + (2E)-Hexenoyl-[acp]  (cytosol)
   Genes: spz:M5005_Spy1487

16. Fatty-Acyl-Acp Hydrolase (N-C8:0) (rxn34727_c), EC 3.1.2.-, 3.1.2.14
   H2O + Octanoyl-ACP <=> octanoate + ACP + H+  (cytosol)
   Genes: soz:Spy49_0820

17. Fatty-Acyl-Acp Hydrolase (N-C10:0) (rxn34719_c), EC 3.1.2.-, 3.1.2.14
   H2O + Decanoyl-ACP <=> Decanoate + H+ + ACP  (cytosol)
   Genes: soz:Spy49_0820

18. 3.1.2.21-RXN (rxn37968_c), EC 3.1.2.14
   H2O + Dodecanoyl-ACP <=> ddca + H+ + ACP  (cytosol)
   Genes: soz:Spy49_0820

19. 3-oxo-hexanoyl-[acyl-carrier protein] synthase (rxn38482_c), EC 2.3.1.179, 2.3.1.180, 2.3.1.41
   Malonyl-acyl-carrierprotein- + Butyryl-ACP <=> CO2 + 3-Oxohexanoyl-[acp] + ACP  (cytosol)
   Genes: spa:M6_Spy1483

20. 3-Hydroxyhexanoyl-[Acyl-Carrier Protein] Reductase (rxn38484_c), EC 1.1.1.100, 2.3.1.85, 2.3.1.86
   D-3-Hydroxyhexanoyl-[acp] + NADP <=> 3-Oxohexanoyl-[acp] + NADPH  (cytosol)
   Genes: soz:Spy49_0372 or mos:AXE82_05240 or soz:Spy49_1365c

21. 3-oxoacyl-[acyl-carrier-protein] synthase (rxn31276_c), EC 2.3.1.179, 2.3.1.180, 2.3.1.41
   Myristoyl-ACP + Malonyl-acyl-carrierprotein- <=> CO2 + 3-oxohexadecanoyl-acp + ACP  (cytosol)
   Genes: spa:M6_Spy1483

22. (3R)-3-Hydroxypalmitoyl-[acyl-carrier-protein]:NADP+ oxidoreductase (rxn31257_c), EC 1.1.1.100, 2.3.1.85, 2.3.1.86
   R-3-hydroxypalmitoyl-acyl-carrierprotein- + NADP + 2 H+ <=> 3-oxohexadecanoyl-acp + NADPH  (cytosol)
   Genes: soz:Spy49_0372 or mos:AXE82_05240 or soz:Spy49_1365c

23. 3-oxo-decanoyl-[acyl-carrier protein] synthase (rxn38486_c), EC 2.3.1.179, 2.3.1.180, 2.3.1.41
   Octanoyl-ACP + Malonyl-acyl-carrierprotein- <=> CO2 + 3-oxodecanoyl-acp + ACP  (cytosol)
   Genes: spa:M6_Spy1483

24. (3R)-3-Hydroxydecanoyl-[acyl-carrier-protein]:NADP+ oxidoreductase (rxn31255_c), EC 1.1.1.100, 2.3.1.85, 2.3.1.86
   (R)-3-Hydroxydecanoyl-[acyl-carrier protein] + NADP <=> 3-oxodecanoyl-acp + NADPH + H+  (cytosol)
   Genes: soz:Spy49_0372 or mos:AXE82_05240 or soz:Spy49_1365c

25. Beta-Ketoacyl-Acp Synthetase (rxn38490_c), EC 2.3.1.179, 2.3.1.180, 2.3.1.41
   Dodecanoyl-ACP + Malonyl-acyl-carrierprotein- <=> CO2 + 3-oxotetradecanoyl-acp + ACP  (cytosol)
   Genes: spa:M6_Spy1483

26. 3-Oxo-Meristoyl-[Acyl-Carrier Protein] Reductase (rxn38492_c), EC 1.1.1.100, 2.3.1.85, 2.3.1.86
   HMA + NADP <=> 3-oxotetradecanoyl-acp + NADPH  (cytosol)
   Genes: soz:Spy49_0372 or mos:AXE82_05240 or soz:Spy49_1365c

27. 3-oxo-octanoyl-[acyl-carrier protein] synthase (rxn38485_c), EC 2.3.1.179, 2.3.1.180, 2.3.1.41
   H+ + Hexanoyl-ACP + Malonyl-acyl-carrierprotein- <=> CO2 + 3-oxooctanoyl-acp + ACP  (cytosol)
   Genes: spa:M6_Spy1483

28. (3R)-3-Hydroxyoctanoyl-[acyl-carrier-protein]:NADP+ oxidoreductase (rxn31256_c), EC 1.1.1.100, 2.3.1.85, 2.3.1.86
   (R)-3-Hydroxyoctanoyl-[acyl-carrier protein] + NADP <=> 3-oxooctanoyl-acp + NADPH + H+  (cytosol)
   Genes: soz:Spy49_0372 or mos:AXE82_05240 or soz:Spy49_1365c

29. Acetoacetyl-[Acyl-Carrier Protein] Synthase (rxn37965_c), EC 2.3.1.179, 2.3.1.180, 2.3.1.41
   Acetyl-ACP + Malonyl-acyl-carrierprotein- <=> CO2 + Acetoacetyl-ACP + ACP  (cytosol)
   Genes: spa:M6_Spy1483

30. (3R)-3-Hydroxybutanoyl-[acyl-carrier protein]:NADP+ oxidoreductase (rxn31254_c), EC 1.1.1.100, 2.3.1.85, 2.3.1.86
   (R)-3-Hydroxybutanoyl-[acyl-carrier protein] + NADP <=> Acetoacetyl-ACP + NADPH  (cytosol)
   Genes: soz:Spy49_0372 or mos:AXE82_05240 or soz:Spy49_1365c

31. 3-oxo-dodecanoyl-[acyl-carrier protein] synthase (rxn38487_c), EC 2.3.1.179, 2.3.1.180, 2.3.1.41
   Decanoyl-ACP + Malonyl-acyl-carrierprotein- <=> CO2 + 3-oxododecanoyl-acp + ACP  (cytosol)
   Genes: spa:M6_Spy1483

32. 3-Oxo-Dodecanoyl-[Acyl-Carrier Protein] Reductase (rxn38489_c), EC 1.1.1.100, 2.3.1.85, 2.3.1.86
   D-3-Hydroxydodecanoyl-[acp] + NADP <=> 3-oxododecanoyl-acp + NADPH  (cytosol)
   Genes: soz:Spy49_0372 or mos:AXE82_05240 or soz:Spy49_1365c

33. 3-Oxoacyl-[Acyl-Carrier-Protein] Synthase Homolog (rxn30096_c), EC 2.3.1.-, 2.3.1.179, 2.3.1.41
   H+ + hexadecanoyl-acp + Malonyl-acyl-carrierprotein- <=> 3-Oxostearoyl-[acp] + CO2 + ACP  (cytosol)
   Genes: spa:M6_Spy1483

34. FabD (rxn30156_c), EC 2.3.1.39, 2.3.1.85, 2.3.1.86
   H+ + Malonyl-CoA + ACP <=> CoA + Malonyl-acyl-carrierprotein-  (cytosol)
   Genes: soz:Spy49_1366c

35. ACCOACr (rxn38011_c), EC 6.4.1.2
   ATP + Acetyl-CoA + H2CO3 => Malonyl-CoA + ADP + Phosphate + H+  (cytosol)
   Genes: spy:SPy_1745 or sph:MGAS10270_Spy1551 or spy:SPy_1747 or soz:Spy49_1360c

36. Acyl-Coenzyme A Ligase (rxn37337_c), EC 6.2.1.3
   ATP + CoA + Palmitate => PPi + AMP + H+ + Palmitoyl-CoA  (cytosol)
   Genes: soz:Spy49_0441